One subsystem of TgondiiRH (maureencarey/paradigm), a genome-scale metabolic model of an organism or community that the file does not name: 7 reactions.
The model file names no subsystems; reactions are grouped by the subsystem or pathway that their identifiers have in BiGG, VMH, KEGG or MetaCyc, so a group may be only a fragment of its pathway.

1. Carnitine C22:6 transferase
   Cervonyl coenzyme A + L-Carnitine => Cervonyl carnitine + Coenzyme A  (cytoplasm)

2. C226 transport into the mitochondria
   Cervonyl carnitine [cytoplasm] => Cervonyl carnitine [mitochondrion]

3. C226 transport into the mitochondria
   Cervonyl carnitine + Coenzyme A => Cervonyl coenzyme A + L-Carnitine  (mitochondrion)

4. Transport into the mitochondria (carnitine)
   Tetradecanoyl carnitine [cytoplasm] => Tetradecanoyl carnitine [mitochondrion]

5. Carnitine transferase
   Coenzyme A + Tetradecanoyl carnitine => L-Carnitine + Tetradecanoyl-CoA (n-C14:0CoA)  (mitochondrion)

6. C160 transport into the mitochondria, EC 2.3.1.21
   Coenzyme A + L-Palmitoylcarnitine => L-Carnitine + Palmitoyl-CoA (n-C16:0CoA)  (mitochondrion)

7. Carnitine O-palmitoyltransferase, EC 2.3.1.21
   L-Carnitine + Palmitoyl-CoA (n-C16:0CoA) => Coenzyme A + L-Palmitoylcarnitine  (cytoplasm)

Subsystem: Carnitine shuttle